De Novo Triacylglycerol Biosynthesis TG(16:0/20:2(11Z,14Z)/18:1(11Z)) (SMP0159258, PW160927)

Organism: Bos taurus
Category: Metabolite Pathway / Metabolic
Propagated by homology from SMP0032761

Summary:
A triglyceride (TG, triacylglycerol, TAG, or triacylglyceride) is an ester derived from glycerol and three fatty acids. Triglycerides are the main constituents of body fat in humans and other animals, as well as vegetable fat. They are also present in the blood to enable the bidirectional transference of adipose fat and blood glucose from the liver, and are a major component of human skin oils. (Wikipedia) De novo biosynthesis of triglycerides is also known as the phosphatidic acid pathway, and it is mainly associated with the liver and adipose tissue. All membrane-localized enzymes are coloured dark green in the image. First, dihydroxyacetone phosphate (or glycerone phosphate) from glycolysis is used by the cytosolic enzyme glycerol-3-phosphate dehydrogenase [NAD(+)] to synthesize sn-glycerol 3-phosphate. Second, the mitochondrial outer membrane enzyme glycerol-3-phosphate acyltransferase esterifies an acyl-group to the sn-1 position of sn-glycerol 3-phosphate to form 1-acyl-sn-glycerol 3-phosphate (lysophosphatidic acid or LPA). The next three steps are localized to the endoplasmic reticulum membrane. The enzyme 1-acyl-sn-glycerol-3-phosphate acyltransferase converts LPA into phosphatidic acid (1,2-diacyl-sn-glycerol 3-phosphate) by esterifying an acyl-group to the sn-2 position of the glycerol backbone. Next, magnesium-dependent phosphatidate phosphatase catalyzes the conversion of phosphatidic acid into diacylglycerol. Last, the enzyme diacylglycerol O-acyltransferase synthesizes triacylglycerol from diacylglycerol and a fatty acyl-CoA.

Reactions among these elements:
1. Dihydroxyacetone phosphate + NADH => Glycerol 3-phosphate + NAD; enzyme: Glycerol-3-phosphate dehydrogenase [NAD(+)], cytoplasmic (GPD1)
2. LysoPA(16:0/0:0) + Eicosadienoyl-CoA => Coenzyme A + PA(16:0/20:2(11Z,14Z)); enzyme: 1-Acyl-sn-glycerol-3-phosphate acyltransferase (AGPAT1)
3. PA(16:0/20:2(11Z,14Z)) + Water => DG(16:0/20:2(11Z,14Z)/0:0) + Phosphate; enzyme: Phosphatidate phosphatase
4. DG(16:0/20:2(11Z,14Z)/0:0) + cis-Vaccenoyl-CoA => TG(16:0/20:2(11Z,14Z)/18:1(11Z)) + Coenzyme A; enzyme: Diacylglycerol O-acyltransferase

Proteins:
Glycerol-3-phosphate dehydrogenase [NAD(+)], cytoplasmic (GPD1, Q5EA88)

Metabolites:
cis-Vaccenoyl-CoA; Coenzyme A; DG(16:0/20:2(11Z,14Z)/0:0); Dihydroxyacetone phosphate; Eicosadienoyl-CoA; Glycerol 3-phosphate; Hydrogen Ion; LysoPA(16:0/0:0); NAD; NADH; PA(16:0/20:2(11Z,14Z)); Phosphate; TG(16:0/20:2(11Z,14Z)/18:1(11Z)); Water

References:
PMID 16305752, PMID 16276094, PMID 11860120, PMID 19393038, PMID 11827942, PMID 12077321